iYL1228 strain model KP12771: Methionine Metabolism
Organism: Klebsiella pneumoniae strain KP12771
21 reactions and 20 genes.

1. Homoserine O-succinyltransferase, EC 2.3.1.46
   L-Homoserine + Succinyl-CoA => Coenzyme A + O-Succinyl-L-homoserine  (cytosol)
   Genes: metA

2. O-succinylhomoserine lyase (L-cysteine), EC 2.5.1.48
   L-Cysteine + O-Succinyl-L-homoserine => L-Cystathionine + H+ + Succinate  (cytosol)
   Genes: metB

3. Cystathionine g lyase, EC 4.4.1.1
   L-Cystathionine + H2O => 2-Oxobutanoate + L-Cysteine + Ammonium  (cytosol)
   Genes: metB

4. Cystathionine b-lyase, EC 4.4.1.8
   L-Cystathionine + H2O => L-Homocysteine + Ammonium + Pyruvate  (cytosol)
   Genes: malY or metC

5. Adenosylhomocysteinase, EC 3.3.1.1
   S-Adenosyl-L-homocysteine + H2O <=> Adenosine + L-Homocysteine  (cytosol)
   Genes: KPN_02462

6. Homocysteine S-methyltransferase, EC 2.1.1, 2.1.1.10
   S-Adenosyl-L-methionine + L-Homocysteine => S-Adenosyl-L-homocysteine + H+ + L-Methionine  (cytosol)
   Genes: mmuM

7. S-adenosylhomocysteine nucleosidase, EC 3.2.2.9
   S-Adenosyl-L-homocysteine + H2O => Adenine + S-Ribosyl-L-homocysteine  (cytosol)
   Genes: dgt

8. S-ribosylhomocysteine cleavage enzyme, EC 4.4.1.21
   S-Ribosyl-L-homocysteine => 4,5-dihydroxy-2,3-pentanedione + L-Homocysteine  (cytosol)
   Genes: ygaG

9. Homocysteine Methyltransferase, EC 2.1.1.10
   L-Homocysteine + S-Methyl-L-methionine => H+ + 2 L-Methionine  (cytosol)
   Genes: mmuM

10. Methionine adenosyltransferase, EC 2.5.1.6
   ATP C10H12N5O13P3 + H2O + L-Methionine => S-Adenosyl-L-methionine + Phosphate + Diphosphate  (cytosol)
   Genes: metK

11. Methionine synthase, EC 2.1.1.13
   5-Methyltetrahydrofolate + L-Homocysteine => H+ + L-Methionine + 5,6,7,8-Tetrahydrofolate  (cytosol)
   Genes: metE or metH

12. L-methionine-S-oxide reductase, EC 1.8.4.13, 1.8.4.14
   L-Methionine Sulfoxide + Reduced thioredoxin => H2O + L-Methionine + Oxidized thioredoxin  (cytosol)
   Genes: (msrA and trxA) or (msrA and trxC)

13. L-methionine-R-sulfoxide reductase, EC 1.8.4.14
   L-methionine-R-sulfoxide + Reduced thioredoxin => H2O + L-Methionine + Oxidized thioredoxin  (cytosol)
   Genes: (yeaA and trxC) or (yeaA and trxA)

14. 5-methylthioribose kinase, EC 2.7.1.100
   5-Methylthio-D-ribose + ATP C10H12N5O13P3 => 5-Methylthio-5-deoxy-D-ribose 1-phosphate + ADP C10H12N5O10P2 + H+  (cytosol)
   Genes: KPN_00626

15. 5-methylthioribose-1-phosphate isomerase, EC 5.3.1.23
   5-Methylthio-5-deoxy-D-ribose 1-phosphate <=> 5-Methylthio-5-deoxy-D-ribulose 1-phosphate  (cytosol)
   Genes: KPN_00627

16. 5-Methylthio-5-deoxy-D-ribulose 1-phosphate dehydratase, EC 4.2.1.109
   5-Methylthio-5-deoxy-D-ribulose 1-phosphate => 2,3-diketo-5-methylthio-1-phosphopentane + H2O  (cytosol)

17. 2;3-diketo-5-methylthiopentyl-1-phosphate enolase, EC 3.1.3.77, 5.3.2.5
   2,3-diketo-5-methylthio-1-phosphopentane => 2-Hydroxy-3-keto-5-methylthiopentenyl-1-phosphate  (cytosol)

18. 2-hydroxy-3-keto-5-methylthiopentenyl-1-phosphate phosphatase, EC 3.1.3.77, 3.1.3.87
   H2O + 2-Hydroxy-3-keto-5-methylthiopentenyl-1-phosphate => 1,2-Dihydroxy-5-(methylthio)pent-1-en-3-one + Phosphate  (cytosol)

19. Acireductone dioxygenase, EC 1.13.11.54
   1,2-Dihydroxy-5-(methylthio)pent-1-en-3-one + O2 => 4-Methylthio-2-oxobutanoate + Formate + H+  (cytosol)

20. Methionine transaminase, EC 2.6.1.5, 2.6.1.57
   4-Methylthio-2-oxobutanoate + L-Glutamate => 2-Oxoglutarate + H+ + L-Methionine  (cytosol)
   Genes: KPN_01365 or tyrB

21. Acireductone dioxygenase, EC 1.13.11.53
   1,2-Dihydroxy-5-(methylthio)pent-1-en-3-one + O2 => Carbon monoxide + Formate + H+ + 3-methylthiopropionate  (cytosol)
   Genes: KPN_00643

Genes: KPN_02462, dgt, KPN_01365, tyrB, KPN_00643, metB, malY, metC, mmuM, metA, metK, metE, metH, msrA, trxA, trxC, yeaA, KPN_00627, KPN_00626, ygaG